One subsystem of Pseudomonas aeruginosa PAO1 SEED model (ModelSEED/ProjectNotebooks), a genome-scale metabolic model of Pseudomonas aeruginosa PAO1: 10 reactions and 11 genes.

reaction | equation | compartment | EC | gene rule | PMID
5,10-Methylenetetrahydrofolate:3-methyl-2-oxobutanoate | H2O + 3-Methyl-2-oxobutanoate + 5-10-Methylenetetrahydrofolate <-> Tetrahydrofolate + 2-Dehydropantoate | cytosol | 2.1.2.11 | peg.1599 or peg.4727 | -
(R)-Pantoate:NADP+ 2-oxidoreductase | NADP + Pantoate <-> NADPH + H+ + 2-Dehydropantoate | cytosol | 1.1.1.169 | peg.1753 or peg.4397 or peg.4692 | -
L-Aspartate 1-carboxy-lyase | L-Aspartate + H+ -> CO2 + beta-Alanine | cytosol | 4.1.1.11 | peg.4729 | -
(R)-Pantoate:beta-alanine ligase (AMP-forming) | ATP + beta-Alanine + Pantoate -> PPi + AMP + PAN | cytosol | 6.3.2.1 | peg.4728 | -
ATP:pantothenate 4'-phosphotransferase | ATP + PAN <-> ADP + 4-phosphopantothenate | cytosol | 2.7.1.33 | peg.4279 | -
phosphopantothenate-cysteine ligase | CTP + L-Cysteine + 4-phosphopantothenate -> PPi + CMP + (R)-4'-Phosphopantothenoyl-L-cysteine | cytosol | 6.3.2.5 | peg.5317 | -
N-[(R)-4'-Phosphopantothenoyl]-L-cysteine carboxy-lyase | H+ + (R)-4'-Phosphopantothenoyl-L-cysteine -> CO2 + Phosphopantetheine | cytosol | 4.1.1.36 | peg.5317 | -
ATP:pantetheine-4'-phosphate adenylyltransferase | ATP + Phosphopantetheine <-> PPi + Dephospho-CoA | cytosol | 2.7.7.3 | peg.364 | -
ATP:dephospho-CoA 3'-phosphotransferase | ATP + Dephospho-CoA -> ADP + CoA | cytosol | 2.7.1.24 | peg.4529 | -
(R)-4'-Phosphopantothenate:L-cysteine ligase | ATP + L-Cysteine + 4-phosphopantothenate -> PPi + AMP + (R)-4'-Phosphopantothenoyl-L-cysteine | cytosol | 6.3.2.5 | peg.5317 | -

Subsystem: Coenzyme A Biosynthesis